ABC transporters - Streptococcus pneumoniae TIGR4 (virulent serotype 4)
KEGG pathway spn02010
Organism: Streptococcus pneumoniae TIGR4 (virulent serotype 4) (Prokaryotes > Bacteria > Bacilli > Streptococcus)
Derived from the reference map by orthology, which does not show that the pathway is active here.
Class: Environmental Information Processing > Membrane transport

## Interactions and regulation (reference wiring, genes placed by orthology)
* Orthophosphate is linked to the complex of pstB/SP_1396 [pstB]/SP_1397 [pstB] + pstA/SP_1398 [pstA] + pstC/SP_1399 [pstC] + pstS/SP_1400 [pstS] (relation type not given).
* L-Glutamine is linked to the complex of SP_1242 [glnQ] + SP_1241 [glnH] (relation type not given).
* L-Aspartate/L-Glutamate/L-Glutamine is linked to the complex of SP_0609 [peb1A] + SP_0607 [peb1B]/SP_0608 [peb1B] + SP_0610 [peb1C] (relation type not given).
* Spermidine/Putrescine is linked to the complex of potA + potH + potC + potD (relation type not given).
* Fe3+ is linked to the complex of SP_0242 [afuC]/SP_1825 [afuC] + SP_1824 [afuB] + SP_0243 [afuA]/SP_1826 [afuA] (relation type not given).
* L-Cystine is linked to the complex of SP_1460 [tcyC] + SP_1461 [tcyB] + SP_0148 [tcyA] (relation type not given).
* L-Arginine/L-Lysine/L-Histidine is linked to the complex of SP_1394 [artP] + SP_0823 [artQ] + SP_0824 [artR] (relation type not given).
* Maltose/Maltodextrin is linked to msmK (relation type not given).
* Betaine/Choline/L-Proline is linked to the complex of proV + proWX (relation type not given).
* Galactose oligosaccharide/Cyclomaltodextrin/Maltodextrin is linked to the complex of msmK + malD + malC + malX (relation type not given).
* L-Lysine is linked to the complex of SP_0452 [lysY] + SP_0453 [lysX1] (relation type not given).
* L-Valine/L-Leucine/L-Isoleucine is linked to the complex of livF + livG + livM + livH + livJ (relation type not given).
* Bacitracin is linked to the complex of SP_0912 [braD] + SP_0913 [braE] (relation type not given).
* Melibiose/Raffinose/Isomaltotriose is linked to the complex of msmK + rafG + rafF + rafE (relation type not given).
* Mannitol/D-Sorbitol is linked to msmK (relation type not given).
* D-Methionine is linked to the complex of SP_0151 [metN] + SP_0152 [metI] + SP_0149 [metQ] (relation type not given).
* Sucrose/Maltose/alpha,alpha-Trehalose is linked to msmK (relation type not given).
* Aldotetraouronic acid is linked to the complex of SP_0091 [lplC] + SP_0090 [lplB] + SP_0092 [lplA] (relation type not given).
* Oligopeptide is linked to the complex of amiF + amiE + amiD + amiC + aliA/aliB/amiA (relation type not given).
* Cellobiose is linked to msmK (relation type not given).
* alpha-1,5-L-Arabinobiose/alpha-1,5-L-Arabinotriose/alpha-1,5-L-Arabinotetraose is linked to msmK (relation type not given).
* Chitobiose is linked to msmK (relation type not given).
* Coelichelin/Fe-enterobactin is linked to the complex of SP_1032 [fagD] + SP_1033 [fepD] + SP_1035 [fepC] + SP_1034 [fepG] (relation type not given).
* D-Glucose/D-Mannose is linked to msmK (relation type not given).
* Adenosine/Inosine/Uridine is linked to the complex of SP_0845 [bmpA] + SP_0848 [nupC] + SP_0846 [nupA] + SP_0847 [nupB] (relation type not given).
* Zinc cation is linked to the complex of adcC + adcB + lmb/adcA (relation type not given).
* Manganese/Zinc cation is linked to the complex of psaB + psaC + psaA (relation type not given).
* Biotin is linked to SP_0783 [bioY] (relation type not given).
* Biotin is linked to the complex of SP_0484 [ecfT] group (SP_0484 [ecfT], SP_0721 [ecfT], SP_1437 [ecfT], SP_2219 [ecfT]) + SP_2221 [ecfA1] + SP_0783 [bioY] + SP_2220 [ecfA2] (relation type not given).

## Genes
* SP_0243: iron ABC transporter, iron-binding protein [K02012]
* SP_1826: ABC transporter, substrate-binding protein [K02012]
* SP_1824: ABC transporter, permease protein [K02011]
* SP_0242: ABC transporter, ATP-binding protein [K02010; EC 7.2.2.7]
* SP_1825: ABC transporter, ATP-binding protein [K02010; EC 7.2.2.7]
* potD (SP_1386): spermidine/putrescine ABC transporter, spermidine/putrescine-binding protein [K11069]
* potC (SP_1387): spermidine/putrescine ABC transporter, permease protein [K11070]
* potH (SP_1388): spermidine/putrescine ABC transporter, permease protein [K11071]
* potA (SP_1389): spermidine/putrescine ABC transporter, ATP-binding protein [K11072; EC 7.6.2.11]
* proWX (SP_1860): choline transporter [K05845, K05846]
* proV (SP_1861): choline transporter [K05847; EC 7.6.2.9]
* msmK (SP_1580): sugar ABC transporter, ATP-binding protein [K10112; EC 7.5.2.-]
* malX (SP_2108): maltose/maltodextrin ABC transporter, maltose/maltodextrin-binding protein [K15770]
* malC (SP_2109): maltodextrin ABC transporter, permease protein [K15771]
* malD (SP_2110): maltodextrin ABC transporter, permease protein [K15772]
* rafE (SP_1897): sugar ABC transporter, sugar-binding protein [K10117]
* rafF (SP_1896): sugar ABC transporter, permease protein [K10118]
* rafG (SP_1895): sugar ABC transporter, permease protein [K10119]
* SP_0092: ABC transporter, substrate-binding protein [K17318]
* SP_0090: ABC transporter, permease protein [K17319]
* SP_0091: ABC transporter, permease protein [K17320]
* SP_0845: lipoprotein [K07335]
* SP_0847: putative sugar ABC transporter, permease protein [K23535]
* SP_0848: putative sugar ABC transporter, permease protein [K23536]
* SP_0846: sugar ABC transporter, ATP-binding protein [K23537]
* SP_1400: putative phosphate ABC transporter, phosphate-binding protein [K02040]
* pstS (SP_2084): phosphate ABC transporter, phosphate-binding protein [K02040]
* SP_1399: putative phosphate ABC transporter, permease protein [K02037]
* pstC (SP_2085): phosphate ABC transporter, permease protein [K02037]
* SP_1398: putative phosphate ABC transporter, permease protein [K02038]
* pstA (SP_2086): phosphate ABC transporter, permease protein [K02038]
* SP_1396: putative phosphate ABC transporter, ATP-binding protein [K02036; EC 7.3.2.1]
* SP_1397: putative phosphate ABC transporter, ATP-binding protein [K02036; EC 7.3.2.1]
* pstB (SP_2087): phosphate ABC transporter, ATP-binding protein [K02036; EC 7.3.2.1]
* SP_1241: amino acid ABC transporter, amino acid-binding protein/permease protein [K10036, K10037]
* SP_1242: amino acid ABC transporter, ATP-binding protein [K10038; EC 7.4.2.1]
* SP_0609: amino acid ABC transporter, amino acid-binding protein [K10039]
* SP_0607: amino acid ABC transporter, permease protein [K10040]
* SP_0608: amino acid ABC transporter, permease protein [K10040]
* SP_0610: amino acid ABC transporter, ATP-binding protein [K10041; EC 7.4.2.1]
* SP_0148: ABC transporter, substrate-binding protein [K02424]
* SP_1461: amino acid ABC transporter, permease protein [K10009]
* SP_1460: amino acid ABC transporter, ATP-binding protein [K10010; EC 7.4.2.1]
* SP_1394: amino acid ABC transporter, amino acid-binding protein [K23059]
* SP_0823: amino acid ABC transporter, permease protein [K17077]
* SP_0824: amino acid ABC transporter, ATP-binding protein [K23060; EC 7.4.2.1]
* SP_0453: amino acid ABC transporter, amino acid-binding protein/permease protein [K17073]
* SP_0452: amino acid ABC transporter, ATP-binding protein [K17076]
* livJ (SP_0749): branched-chain amino acid ABC transporter, amino acid-binding protein [K01999]
* livH (SP_0750): branched-chain amino acid ABC transporter, permease protein [K01997]
* livM (SP_0751): branched-chain amino acid ABC transporter, permease protein [K01998]
* livG (SP_0752): branched-chain amino acid ABC transporter, ATP-binding protein [K01995]
* livF (SP_0753): branched-chain amino acid ABC transporter, ATP-binding protein [K01996]
* SP_0149: lipoprotein [K02073]
* SP_0152: putative ABC transporter, permease protein [K02072]
* SP_0151: ABC transporter, ATP-binding protein [K02071]
* aliA (SP_0366): oligopeptide ABC transporter, oligopeptide-binding protein AliA [K15580]
* aliB (SP_1527): oligopeptide ABC transporter, oligopeptide-binding protein AliB [K15580]
* amiA (SP_1891): oligopeptide ABC transporter, oligopeptide-binding protein AmiA [K15580]
* amiC (SP_1890): oligopeptide ABC transporter, permease protein AmiC [K15581]
* amiD (SP_1889): oligopeptide ABC transporter, permease protein AmiD [K15582]
* amiE (SP_1888): oligopeptide ABC transporter, ATP-binding protein AmiE [K15583]
* amiF (SP_1887): oligopeptide ABC transporter, ATP-binding protein AmiF [K10823]
* SP_1032: iron-compound ABC transporter, iron compound-binding protein [K25286]
* SP_1033: iron-compound ABC transporter, permease protein [K23186]
* SP_1034: iron-compound ABC transporter, permease protein [K23187]
* SP_1035: iron-compound ABC transporter, ATP-binding protein [K23188; EC 7.2.2.17, 7.2.2.-]
* lmb (SP_1002): adhesion lipoprotein [K09815]
* adcA (SP_2169): zinc ABC transporter, zinc-binding lipoprotein [K09815]
* adcB (SP_2170): zinc ABC transporter, permease protein [K09816]
* adcC (SP_2171): zinc ABC transporter, ATP-binding protein [K09817; EC 7.2.2.20]
* psaA (SP_1650): manganese ABC transporter, manganese-binding adhesion liprotein [K19971]
* psaC (SP_1649): putative manganese ABC transporter, permease protein [K19972]
* psaB (SP_1648): manganese ABC transporter, ATP-binding protein [K10830; EC 7.2.2.5]
* SP_0783: conserved hypothetical protein [K03523]
* SP_0484: cobalt transport protein [K16785]
* SP_0721: conserved hypothetical protein [K16785]
* SP_1437: conserved domain protein [K16785]
* SP_2219: conserved hypothetical protein [K16785]
* SP_2221: ABC transporter, ATP-binding protein [K16786; EC 7.-.-.-]
* SP_2220: ABC transporter, ATP-binding protein [K16787; EC 7.-.-.-]
* SP_0913: putative ABC transporter, permease protein [K19084]
* SP_0912: ABC transporter, ATP-binding protein [K19083]
* ftsX (SP_0757): cell division ABC transporter, permease protein FtsX [K09811]
* ftsE (SP_0756): cell division ABC transporter, ATP-binding protein FtsE [K09812]
* SP_1434: ABC transporter, ATP-binding/permease protein [K14698; EC 7.-.-.-]
* SP_1435: ABC transporter, ATP-binding protein [K14699; EC 7.-.-.-]
* SP_1840: ABC transporter, ATP-binding/permease protein [K18889]
* SP_1839: ABC transporter, ATP-binding/permease protein [K18890]
* SP_2075: ABC transporter, ATP-binding/permease protein [K18891]
* SP_2073: ABC transporter, ATP-binding/permease protein [K18892]
* SP_1358: ABC transporter, ATP-binding/permease protein [K18887]
* SP_1357: ABC transporter, ATP-binding/permease protein [K18888]
* comA (SP_0042): competence factor transporting ATP-binding/permease protein ComA [K12292; EC 3.4.22.-]
